# Cardiolipin Biosynthesis CL(16:0/18:1(11Z)/18:1(11Z)/22:5(4Z,7Z,10Z,13Z,16Z)) (SMP0077367, PW078383)

Organism: Bos taurus
Category: Metabolic

## Description
Cardiolipin (CL) is an important component of the inner mitochondrial membrane where it constitutes about 20% of the total lipid composition. It is essential for the optimal function of numerous enzymes that are involved in mitochondrial energy metabolism. (Wikipedia) Cardiolipin biosynthesis occurs mainly in the mitochondria, but there also exists an alternative synthesis route for CDP-diacylglycerol that takes place in the endoplasmic reticulum. This second route may supplement this pathway. All membrane-localized enzymes are coloured dark green in the image. First, dihydroxyacetone phosphate (or glycerone phosphate) from glycolysis is used by the cytosolic enzyme glycerol-3-phosphate dehydrogenase [NAD(+)] to synthesize sn-glycerol 3-phosphate. Second, the mitochondrial outer membrane enzyme glycerol-3-phosphate acyltransferase esterifies an acyl-group to the sn-1 position of sn-glycerol 3-phosphate to form 1-acyl-sn-glycerol 3-phosphate (lysophosphatidic acid or LPA). Third, the enzyme 1-acyl-sn-glycerol-3-phosphate acyltransferase converts LPA into phosphatidic acid (PA or 1,2-diacyl-sn-glycerol 3-phosphate) by esterifying an acyl-group to the sn-2 position of the glycerol backbone. PA is then transferred to the inner mitochondrial membrane to continue cardiolipin synthesis. Fourth, magnesium-dependent phosphatidate cytidylyltransferase catalyzes the conversion of PA into CDP-diacylglycerol. Fifth, CDP-diacylglycerol--glycerol-3-phosphate 3-phosphatidyltransferase synthesizes phosphatidylglycerophosphate (PGP). Sixth, phosphatidylglycerophosphatase and protein-tyrosine phosphatase dephosphorylates PGP to form phosphatidylglycerol (PG). Last, cardiolipin synthase catalyzes the synthesis of cardiolipin by transferring a phosphatidyl group from a second CDP-diacylglycerol to PG. It requires a divalent metal cation cofactor.

## Proteins
Glycerol-3-phosphate dehydrogenase [NAD(+)], cytoplasmic (GPD1, Q5EA88); Phosphatidate cytidylyltransferase 2 (CDS2, A0JNC1); Dihydroxyacetone phosphate acyltransferase (GNPAT, A4IF87); CDP-diacylglycerol--glycerol-3-phosphate 3-phosphatidyltransferase, mitochondrial (PGS1, Q2KJ28); CRLS1 protein (CRLS1, A5PJS7); Protein tyrosine phosphatase, mitochondrial 1 (PTPMT1, Q2NKZ7); 1-acyl-sn-glycerol-3-phosphate acyltransferase delta (AGPAT4, Q5E9R2)

## Metabolites
CDP-DG(16:0/18:1(11Z)); CDP-DG(18:1(11Z)/22:5(4Z,7Z,10Z,13Z,16Z)); CL(16:0/18:1(11Z)/18:1(11Z)/22:5(4Z,7Z,10Z,13Z,16Z)); Coenzyme A; Cytidine monophosphate; Cytidine triphosphate; Dihydroxyacetone phosphate; Glycerol 3-phosphate; Hydrogen Ion; LPA(16:0/0:0); NAD; NADH; PA(16:0/18:1(11Z)); PG(16:0/18:1(11Z)); PGP(16:0/18:1(11Z)); Palmityl-CoA; Phosphate; Pyrophosphate; Water; cis-Vaccenoyl-CoA

## Reactions and transport
1. NADH + Dihydroxyacetone phosphate + Hydrogen Ion => NAD + Glycerol 3-phosphate; enzyme: Glycerol-3-phosphate dehydrogenase [NAD(+)], cytoplasmic (GPD1)
2. Palmityl-CoA + Glycerol 3-phosphate => Coenzyme A + LPA(16:0/0:0); enzyme: Dihydroxyacetone phosphate acyltransferase (GNPAT)
3. LPA(16:0/0:0) + cis-Vaccenoyl-CoA => Coenzyme A + PA(16:0/18:1(11Z)); enzyme: 1-acyl-sn-glycerol-3-phosphate acyltransferase delta (AGPAT4)
4. Transport: PA(16:0/18:1(11Z)) [Mitochondrial Outer Membrane] => PA(16:0/18:1(11Z)) [Mitochondrial Inner Membrane]
5. Cytidine triphosphate + PA(16:0/18:1(11Z)) => CDP-DG(16:0/18:1(11Z)) + Pyrophosphate; enzyme: Phosphatidate cytidylyltransferase 2 (CDS2); EC 2.7.7.41
6. CDP-DG(16:0/18:1(11Z)) + Glycerol 3-phosphate => Cytidine monophosphate + PGP(16:0/18:1(11Z)); enzyme: CDP-diacylglycerol--glycerol-3-phosphate 3-phosphatidyltransferase, mitochondrial (PGS1); EC 2.7.8.5
7. Water + PGP(16:0/18:1(11Z)) => PG(16:0/18:1(11Z)) + Phosphate; enzyme: Protein tyrosine phosphatase, mitochondrial 1 (PTPMT1)
8. CDP-DG(18:1(11Z)/22:5(4Z,7Z,10Z,13Z,16Z)) + PG(16:0/18:1(11Z)) => Cytidine monophosphate + CL(16:0/18:1(11Z)/18:1(11Z)/22:5(4Z,7Z,10Z,13Z,16Z)); enzyme: CRLS1 protein (CRLS1)

## Linked pathways
Glycolysis via Dihydroxyacetone phosphate